AGORA 1.03 Bacteroides eggerthii 1_2_48FAA: Fructose and mannose metabolism
Organism: Bacteroides eggerthii 1_2_48FAA
13 reactions and 13 genes.

1. D-Fructose 1-Phosphate D-Glyceraldehyde-3-Phosphate-Lyase, EC 4.1.2.13
   D-Fructose 1-phosphate ⇌ Dihydroxyacetone phosphate + D-Glyceraldehyde  (cytosol)
   Genes: 665953.3.peg.3299

2. Rhamnulose-1-phosphate aldolase, EC 4.1.2.19
   L-Rhamnulose 1-phosphate ⇌ Dihydroxyacetone phosphate + (S)-lactaldehyde  (cytosol)
   Genes: 665953.3.peg.3626

3. L-fucose isomerase, EC 5.3.1.3
   L-fucose ⇌ L-fuculose  (cytosol)
   Genes: 665953.3.peg.1089

4. GDP-L-Fucose Synthase, EC 1.1.1.271
   GDP-4-dehydro-6-deoxy-alpha-D-mannose(2-) + H+ + NADPH → GDP-L-fucose(2-) + NADP+  (cytosol)
   Genes: 665953.3.peg.602

5. Hexokinase (D-Mannose:ATP), EC 2.7.1.1, 2.7.1.7
   ATP + D-Mannose → ADP + H+ + D-Mannose 6-phosphate  (cytosol)

6. Mannose-6-Phosphate Isomerase, EC 5.3.1.8
   D-Mannose 6-phosphate ⇌ D-Fructose 6-phosphate  (cytosol)
   Genes: 665953.3.peg.3239

7. Phosphomannomutase, EC 5.4.2.8
   D-Mannose 1-phosphate ⇌ D-Mannose 6-phosphate  (cytosol)
   Genes: 665953.3.peg.1965

8. Mannose-1-Phosphate Guanylyltransferase (GDP), EC 2.7.7.22
   GDP + H+ + D-Mannose 1-phosphate → GDP-alpha-D-mannose(2-) + phosphate  (cytosol)
   Genes: 665953.3.peg.2796

9. L-rhamnose isomerase, EC 5.3.1.14
   L-Rhamnose ⇌ L-Rhamnulose  (cytosol)
   Genes: 665953.3.peg.3628

10. rhamnulokinase, EC 2.7.1.5
   ATP + L-Rhamnulose → ADP + H+ + L-Rhamnulose 1-phosphate  (cytosol)
   Genes: 665953.3.peg.3629 and 665953.3.peg.3630

11. D-Sorbitol Dehydrogenase (D-Fructose Producing), EC 1.1.1.14, 1.1.1.15
   NAD+ + D-glucitol → D-Fructose + H+ + NADH  (cytosol)
   Genes: 665953.3.peg.1970

12. Hexokinase (D-Fructose:ATP), EC 2.7.1.1, 2.7.1.4
   ATP + D-Fructose → ADP + D-Fructose 6-phosphate + H+  (cytosol)
   Genes: 665953.3.peg.940

13. xylose isomerase, EC 5.3.1.5
   D-glucose ⇌ D-Fructose  (cytosol)
   Genes: 665953.3.peg.3502

Genes: 665953.3.peg.3299, 665953.3.peg.1089, 665953.3.peg.602, 665953.3.peg.940, 665953.3.peg.2796, 665953.3.peg.3239, 665953.3.peg.1965, 665953.3.peg.3628, 665953.3.peg.3629, 665953.3.peg.3630, 665953.3.peg.3626, 665953.3.peg.1970, 665953.3.peg.3502